A KEGG organism pathway
Organism: Paremcibacter congregatus (Prokaryotes > Bacteria > Alphaproteobacteria > Paremcibacter) (part 7 of 8)
Projected from a reference pathway through KEGG orthologs, so not all of it need apply to this organism.

[Further reactions]
* dAMP <=> Deoxyadenosine. dAMP + H2O <=> Deoxyadenosine + Orthophosphate (R02088, EC 3.1.3.5). Catalysed by 5'/3'-nucleotidase: surE.
* Deoxyadenosine <=> Deoxyinosine. Deoxyadenosine + H2O <=> Deoxyinosine + Ammonia (R02556, EC 3.5.4.4). Catalysed by adenosine deaminase: add.
* Deoxyadenosine <=> Adenine. Deoxyadenosine + Orthophosphate <=> Adenine + 2-Deoxy-D-ribose 1-phosphate (R02557, EC 2.4.2.1). Catalysed by purine-nucleoside phosphorylase: FIV45_04105, FIV45_10520.
* L-Methionine <=> Methanethiol. L-Methionine + H2O <=> Methanethiol + Ammonia + 2-Oxobutanoate (R00654, EC 4.4.1.11). Catalysed by methionine-gamma-lyase: megL (FIV45_05880).
* S-Methyl-5-thio-D-ribulose 1-phosphate <=> S-Methyl-1-thio-D-xylulose 5-phosphate (R12718, EC 5.3.3.23). Catalysed by S-methyl-5-thioribulose 1-phosphate isomerase: FIV45_10500.
* Cob(I)yrinate a,c diamide <=> Adenosyl cobyrinate a,c diamide. Cob(I)yrinate a,c diamide + ATP <=> Adenosyl cobyrinate a,c diamide + Triphosphate (R05220, EC 2.5.1.17). Catalysed by cob(I)alamin adenosyltransferase: FIV45_15350; cob(I)alamin adenosyltransferase: cobO.
* Hypoxanthine <=> Deoxyinosine. Deoxyinosine + Orthophosphate <=> Hypoxanthine + 2-Deoxy-D-ribose 1-phosphate (R02748, EC 2.4.2.1). Catalysed by purine-nucleoside phosphorylase: FIV45_04105, FIV45_10520.
* Dimethylallyl diphosphate <=> tRNA containing 6-isopentenyladenosine. Dimethylallyl diphosphate + tRNA adenine <=> Diphosphate + tRNA containing 6-isopentenyladenosine (R01122, EC 2.5.1.75). Catalysed by tRNA dimethylallyltransferase: miaA (FIV45_01655).
* 3-Methyl-2-oxobutanoic acid <=> L-Valine. L-Valine + H2O + NAD+ <=> 3-Methyl-2-oxobutanoic acid + Ammonia + NADH + H+ (R01434, EC 1.4.1.9). Catalysed by leucine dehydrogenase: FIV45_08505.
* 3-Methyl-2-oxobutanoic acid <=> [Dihydrolipoyllysine-residue (2-methylpropanoyl)transferase] S-(2-methylpropanoyl)dihydrolipoyllysine. 3-Methyl-2-oxobutanoic acid + Enzyme N6-(lipoyl)lysine <=> [Dihydrolipoyllysine-residue (2-methylpropanoyl)transferase] S-(2-methylpropanoyl)dihydrolipoyllysine + CO2 (R01701, EC 1.2.4.4). Catalysed by 2-oxoisovalerate dehydrogenase E1 component subunit alpha: FIV45_08475; 2-oxoisovalerate dehydrogenase E1 component subunit beta: FIV45_08470.
* 2-Oxobutanoate <=> 2-(alpha-Hydroxypropyl)thiamine diphosphate. 2-Oxobutanoate + Thiamin diphosphate <=> 2-(alpha-Hydroxypropyl)thiamine diphosphate + CO2 (R10996, EC 1.2.4.4). Catalysed by 2-oxoisovalerate dehydrogenase E1 component subunit alpha: FIV45_08475; 2-oxoisovalerate dehydrogenase E1 component subunit beta: FIV45_08470.
* 2-(alpha-Hydroxypropyl)thiamine diphosphate <=> Enzyme N6-(S-propyldihydrolipoyl)lysine. 2-(alpha-Hydroxypropyl)thiamine diphosphate + Enzyme N6-(lipoyl)lysine <=> Enzyme N6-(S-propyldihydrolipoyl)lysine + Thiamin diphosphate (R10997, EC 1.2.4.4). Catalysed by 2-oxoisovalerate dehydrogenase E1 component subunit alpha: FIV45_08475; 2-oxoisovalerate dehydrogenase E1 component subunit beta: FIV45_08470.
* (S)-3-Methyl-2-oxopentanoic acid <=> L-Isoleucine. L-Isoleucine + NAD+ + H2O <=> (S)-3-Methyl-2-oxopentanoic acid + Ammonia + NADH + H+ (R02196, EC 1.4.1.9). Catalysed by leucine dehydrogenase: FIV45_08505.
* (S)-3-Methyl-2-oxopentanoic acid <=> [Dihydrolipoyllysine-residue (2-methylpropanoyl)transferase] S-(2-methylbutanoyl)dihydrolipoyllysine. (S)-3-Methyl-2-oxopentanoic acid + Enzyme N6-(lipoyl)lysine <=> [Dihydrolipoyllysine-residue (2-methylpropanoyl)transferase] S-(2-methylbutanoyl)dihydrolipoyllysine + CO2 (R04225, EC 1.2.4.4). Catalysed by 2-oxoisovalerate dehydrogenase E1 component subunit alpha: FIV45_08475; 2-oxoisovalerate dehydrogenase E1 component subunit beta: FIV45_08470.
* (S)-2-Methylbutanoyl-CoA <=> [Dihydrolipoyllysine-residue (2-methylpropanoyl)transferase] S-(2-methylbutanoyl)dihydrolipoyllysine. (S)-2-Methylbutanoyl-CoA + Enzyme N6-(dihydrolipoyl)lysine <=> CoA + [Dihydrolipoyllysine-residue (2-methylpropanoyl)transferase] S-(2-methylbutanoyl)dihydrolipoyllysine (R03174, EC 2.3.1.168). Catalysed by 2-oxoisovalerate dehydrogenase E2 component (dihydrolipoyl transacylase): FIV45_08465.
* D-Fructose <=> D-Fructose 6-phosphate. ATP + D-Fructose <=> ADP + D-Fructose 6-phosphate (R00760, EC 2.7.1.4). Catalysed by fructokinase: FIV45_03305, FIV45_12060.
* D-Fructose 1-phosphate <=> Glycerone phosphate. D-Fructose 1-phosphate <=> Glycerone phosphate + D-Glyceraldehyde (R02568, EC 4.1.2.13). Catalysed by fructose-bisphosphate aldolase, class II: fbaA.
* D-Mannose <=> D-Mannose 6-phosphate. Protein N(pi)-phospho-L-histidine + D-Mannose <=> Protein histidine + D-Mannose 6-phosphate (R02630, EC 2.7.1.191). Catalysed by mannose PTS system EIIA component: FIV45_00955.
* beta-D-Glucose <=> beta-D-Glucose 6-phosphate. ATP + beta-D-Glucose <=> ADP + beta-D-Glucose 6-phosphate (R01600, EC 2.7.1.2). Catalysed by glucokinase: glk.
* alpha-D-Glucose <=> Dextrin. Dextrin + H2O <=> D-Glucose + Dextrin (R01791, EC 3.2.1.3). Catalysed by glucoamylase: FIV45_11975.
* CTP <=> CMP. CTP + H2O <=> CMP + Diphosphate (R00515, EC 3.6.1.9, 3.6.1.-). Catalysed by nucleoside triphosphate diphosphatase: mazG; nucleoside triphosphate pyrophosphatase: maf (FIV45_12745), FIV45_17935.
* CMP <=> Cytidine. CMP + H2O <=> Cytidine + Orthophosphate (R00511, EC 3.1.3.5). Catalysed by 5'/3'-nucleotidase: surE.
* Cytidine <=> Uridine. Cytidine + H2O <=> Uridine + Ammonia (R01878, EC 3.5.4.5). Catalysed by cytidine deaminase: FIV45_04050.
* CDP <=> CMP. ATP + CMP <=> ADP + CDP (R00512, EC 2.7.4.25). Catalysed by CMP/dCMP kinase: FIV45_01050.
* dCTP <=> dUTP. dCTP + H2O <=> dUTP + Ammonia (R02325, EC 3.5.4.13). Catalysed by dCTP deaminase: FIV45_12705.
* dUDP <=> dUMP. ATP + dUMP <=> ADP + dUDP (R02098, EC 2.7.4.9). Catalysed by dTMP kinase: FIV45_08135.
* L-Serine <=> Dehydroalanine. L-Serine <=> Dehydroalanine + H2O (R00590, EC 4.3.1.17). Catalysed by L-serine dehydratase: FIV45_15410.
* L-Serine <=> 5,10-Methylenetetrahydromethanopterin. L-Serine + 5,6,7,8-Tetrahydromethanopterin <=> 5,10-Methylenetetrahydromethanopterin + Glycine + H2O (R09099, EC 2.1.2.1). Catalysed by glycine hydroxymethyltransferase: FIV45_09000.
* N-Acetyl-D-glucosamine <=> N-Acetyl-alpha-D-glucosamine 1-phosphate. N-Acetyl-D-glucosamine + ATP <=> N-Acetyl-alpha-D-glucosamine 1-phosphate + ADP (R08968, EC 2.7.1.162, 2.7.1.-). Catalysed by N-acetylmuramate 1-kinase: FIV45_00980.
* Chitobiose <=> N-Acetyl-D-glucosamine. Chitobiose + H2O <=> 2 N-Acetyl-D-glucosamine (R00022, EC 3.2.1.52). Catalysed by beta-N-acetylhexosaminidase: nagZ (FIV45_08885), FIV45_17100, nagZ (FIV45_17110); hexosaminidase: FIV45_02350.
* Uroporphyrinogen I <=> Coproporphyrinogen I. Uroporphyrinogen I <=> Coproporphyrinogen I + 4 CO2 (R04972, EC 4.1.1.37). Catalysed by uroporphyrinogen decarboxylase: FIV45_17945.
* Heme <=> Heme O. Heme + H2O + trans,trans-Farnesyl diphosphate <=> Heme O + Diphosphate (R07411, EC 2.5.1.141). Catalysed by heme o synthase: FIV45_04480.
* Heme O <=> Heme A. Heme O + H2O + 2 Acceptor <=> Heme A + 2 Reduced acceptor (R07412, EC 1.17.99.9). Catalysed by heme a synthase: FIV45_13605.
* L-Proline <=> Hydroxyproline. L-Proline + 2-Oxoglutarate + Oxygen <=> Hydroxyproline + Succinate + CO2 (R01252, EC 1.14.11.2). Catalysed by prolyl 4-hydroxylase: FIV45_12975.
* Hydroxyproline <=> L-1-Pyrroline-3-hydroxy-5-carboxylate. Hydroxyproline + NAD+ <=> L-1-Pyrroline-3-hydroxy-5-carboxylate + NADH + H+ (R03291, EC 1.5.1.2). Catalysed by pyrroline-5-carboxylate reductase: FIV45_07965.
* Hydroxyproline <=> L-1-Pyrroline-3-hydroxy-5-carboxylate. Hydroxyproline + NADP+ <=> L-1-Pyrroline-3-hydroxy-5-carboxylate + NADPH + H+ (R03293, EC 1.5.1.2). Catalysed by pyrroline-5-carboxylate reductase: FIV45_07965.
* L-Proline <=> D-Proline (R01255, EC 5.1.1.4). Catalysed by proline racemase: FIV45_14020.
* alpha-D-Ribose 1-phosphate <=> D-Ribose 5-phosphate (R01057, EC 5.4.2.7). Catalysed by phosphopentomutase: FIV45_04110.
* UMP <=> UTP. UTP + H2O <=> UMP + Diphosphate (R00662, EC 3.6.1.9, 3.6.1.-). Catalysed by nucleoside triphosphate diphosphatase: mazG; nucleoside triphosphate pyrophosphatase: maf, FIV45_17935.
* UMP <=> Uridine. UMP + H2O <=> Uridine + Orthophosphate (R00963, EC 3.1.3.5). Catalysed by 5'/3'-nucleotidase: surE.
* UMP <=> Uracil. UMP + Diphosphate <=> Uracil + 5-Phospho-alpha-D-ribose 1-diphosphate (R00966, EC 2.4.2.9). Catalysed by uracil phosphoribosyltransferase: FIV45_04080.
* Thiamin diphosphate <=> Thiamin triphosphate. Thiamin diphosphate + ADP <=> Thiamin triphosphate + AMP (R11319, EC 2.7.4.3). Catalysed by adenylate kinase: FIV45_14410.
* Inositol 1-phosphate <=> myo-Inositol. Inositol 1-phosphate + H2O <=> myo-Inositol + Orthophosphate (R01185, EC 3.1.3.25). Catalysed by myo-inositol-1(or 4)-monophosphatase: FIV45_07675.
* myo-Inositol <=> 2,4,6/3,5-Pentahydroxycyclohexanone. myo-Inositol + NAD+ <=> 2,4,6/3,5-Pentahydroxycyclohexanone + NADH + H+ (R01183, EC 1.1.1.18). Catalysed by myo-inositol 2-dehydrogenase / D-chiro-inositol 1-dehydrogenase: iolG (FIV45_03110).
* 2,4,6/3,5-Pentahydroxycyclohexanone <=> 3D-3,5/4-Trihydroxycyclohexane-1,2-dione. 2,4,6/3,5-Pentahydroxycyclohexanone <=> 3D-3,5/4-Trihydroxycyclohexane-1,2-dione + H2O (R02782, EC 4.2.1.44). Catalysed by inosose dehydratase: iolE (FIV45_03130).
* 3D-3,5/4-Trihydroxycyclohexane-1,2-dione <=> 5-Deoxy-D-glucuronate. 3D-3,5/4-Trihydroxycyclohexane-1,2-dione + H2O <=> 5-Deoxy-D-glucuronate (R08603, EC 3.7.1.22). Catalysed by 3D-(3,5/4)-trihydroxycyclohexane-1,2-dione acylhydrolase (decyclizing): iolD (FIV45_03125).
* 5-Deoxy-D-glucuronate <=> 2-Deoxy-5-keto-D-gluconic acid (R08503, EC 5.3.1.30). Catalysed by 5-deoxy-glucuronate isomerase: FIV45_03115.
* 2-Polyprenyl-6-methoxyphenol <=> 2-Polyprenyl-6-methoxy-1,4-benzoquinone. 2-Polyprenyl-6-methoxyphenol + Oxygen <=> 2-Polyprenyl-6-methoxy-1,4-benzoquinone + H2O (R08773, EC 1.14.13.-). Catalysed by 2-octaprenyl-6-methoxyphenol hydroxylase: FIV45_00350.
* 2-Polyprenyl-6-methoxy-1,4-benzoquinone <=> 2-Polyprenyl-3-methyl-6-methoxy-1,4-benzoquinone. 2-Polyprenyl-6-methoxy-1,4-benzoquinone + S-Adenosyl-L-methionine <=> 2-Polyprenyl-3-methyl-6-methoxy-1,4-benzoquinone + S-Adenosyl-L-homocysteine (R08774). Catalysed by demethylmenaquinone methyltransferase / 2-methoxy-6-polyprenyl-1,4-benzoquinol methylase: ubiE.
* 2-Polyprenyl-3-methyl-6-methoxy-1,4-benzoquinone <=> 2-Polyprenyl-3-methyl-5-hydroxy-6-methoxy-1,4-benzoquinone. 2-Polyprenyl-3-methyl-6-methoxy-1,4-benzoquinone + Reduced acceptor + Oxygen <=> 2-Polyprenyl-3-methyl-5-hydroxy-6-methoxy-1,4-benzoquinone + Acceptor + H2O (R08775, EC 1.14.13.-). Catalysed by 3-demethoxyubiquinol 3-hydroxylase: FIV45_15290.
* Links Ubiquinol and Ubiquinone. 2 Ubiquinol + Oxygen + 4 H+ <=> 2 Ubiquinone + 2 H2O + 4 H+ (R11325, EC 7.1.1.7). Catalysed by cytochrome bd ubiquinol oxidase subunit I: FIV45_03520; cytochrome bd ubiquinol oxidase subunit II: cydB (FIV45_03515).
* meso-2,6-Diaminoheptanedioate <=> UDP-N-acetylmuramoyl-L-alanyl-gamma-D-glutamyl-meso-2,6-diaminopimelate. ATP + UDP-N-acetylmuramoyl-L-alanyl-D-glutamate + meso-2,6-Diaminoheptanedioate <=> ADP + Orthophosphate + UDP-N-acetylmuramoyl-L-alanyl-gamma-D-glutamyl-meso-2,6-diaminopimelate (R02788, EC 6.3.2.13). Catalysed by UDP-N-acetylmuramoyl-L-alanyl-D-glutamate--2,6-diaminopimelate ligase: FIV45_04335.
* UDP-N-acetylmuramoyl-L-alanyl-gamma-D-glutamyl-meso-2,6-diaminopimelate <=> UDP-N-acetylmuramoyl-L-alanyl-D-glutamyl-6-carboxy-L-lysyl-D-alanyl-D-alanine. ATP + UDP-N-acetylmuramoyl-L-alanyl-gamma-D-glutamyl-meso-2,6-diaminopimelate + D-Alanyl-D-alanine <=> ADP + Orthophosphate + UDP-N-acetylmuramoyl-L-alanyl-D-glutamyl-6-carboxy-L-lysyl-D-alanyl-D-alanine (R04617, EC 6.3.2.10). Catalysed by UDP-N-acetylmuramoyl-tripeptide--D-alanyl-D-alanine ligase: FIV45_04340.
* UDP-N-acetylmuramoyl-L-alanyl-D-glutamyl-6-carboxy-L-lysyl-D-alanyl-D-alanine <=> Undecaprenyl-diphospho-N-acetylmuramoyl-L-alanyl-D-glutamyl-meso-2,6-diaminopimeloyl-D-alanyl-D-alanine. UDP-N-acetylmuramoyl-L-alanyl-D-glutamyl-6-carboxy-L-lysyl-D-alanyl-D-alanine + di-trans,poly-cis-Undecaprenyl phosphate <=> UMP + Undecaprenyl-diphospho-N-acetylmuramoyl-L-alanyl-D-glutamyl-meso-2,6-diaminopimeloyl-D-alanyl-D-alanine (R05630, EC 2.7.8.13). Catalysed by phospho-N-acetylmuramoyl-pentapeptide-transferase: FIV45_04345.
* Undecaprenyl-diphospho-N-acetylmuramoyl-L-alanyl-D-glutamyl-meso-2,6-diaminopimeloyl-D-alanyl-D-alanine <=> Undecaprenyl-diphospho-N-acetylmuramoyl-(N-acetylglucosamine)-L-alanyl-D-glutamyl-meso-2,6-diaminopimeloyl-D-alanyl-D-alanine. Undecaprenyl-diphospho-N-acetylmuramoyl-L-alanyl-D-glutamyl-meso-2,6-diaminopimeloyl-D-alanyl-D-alanine + UDP-N-acetyl-alpha-D-glucosamine <=> Undecaprenyl-diphospho-N-acetylmuramoyl-(N-acetylglucosamine)-L-alanyl-D-glutamyl-meso-2,6-diaminopimeloyl-D-alanyl-D-alanine + UDP (R05032, EC 2.4.1.227). Catalysed by UDP-N-acetylglucosamine--N-acetylmuramyl-(pentapeptide) pyrophosphoryl-undecaprenol N-acetylglucosamine transferase: murG (FIV45_04355).
* UDP-glucose <=> D-Glucose 1-phosphate. UDP-glucose + H2O <=> UMP + D-Glucose 1-phosphate (R00287, EC 3.6.1.9). Catalysed by nucleoside triphosphate diphosphatase: mazG.
* Sucrose <=> D-Glucose + D-Fructose. Sucrose + H2O <=> D-Fructose + D-Glucose (R00801, EC 3.2.1.20). Catalysed by alpha-glucosidase: FIV45_11995, FIV45_12010.
* alpha,alpha-Trehalose <=> D-Glucose. alpha,alpha-Trehalose + Orthophosphate <=> D-Glucose + beta-D-Glucose 1-phosphate (R02727, EC 2.4.1.64). Catalysed by alpha,alpha-trehalose phosphorylase: FIV45_15125.
* alpha,alpha'-Trehalose 6-phosphate <=> D-Glucose. H2O + alpha,alpha'-Trehalose 6-phosphate <=> D-Glucose + D-Glucose 6-phosphate (R00837, EC 3.2.1.93). Catalysed by trehalose-6-phosphate hydrolase: FIV45_12080.
* Cellobiose <=> D-Glucose. Cellobiose + H2O <=> 2 D-Glucose (R00306, EC 3.2.1.21). Catalysed by beta-glucosidase: bglX, FIV45_11845; beta-glucosidase: FIV45_02990.
* Cellodextrin <=> Cellobiose. Cellodextrin + (n-2) H2O <=> (n-2) D-Glucose + Cellobiose (R02887, EC 3.2.1.21). Catalysed by beta-glucosidase: bglX, FIV45_11845; beta-glucosidase: FIV45_02990.
* beta-D-Glucoside <=> D-Glucose. beta-D-Glucoside + H2O <=> D-Glucose + ROH (R03527, EC 3.2.1.21). Catalysed by beta-glucosidase: bglX, FIV45_11845; beta-glucosidase: FIV45_02990.
* D-Glucuronolactone <=> D-Glucarate. D-Glucuronolactone + NAD+ + 2 H2O <=> D-Glucarate + NADH + H+ (R02957, EC 1.2.1.3). Catalysed by aldehyde dehydrogenase (NAD+): FIV45_04120.
* 2,5-Dioxopentanoate <=> 2-Oxoglutarate. 2,5-Dioxopentanoate + NAD+ + H2O <=> 2-Oxoglutarate + NADH + H+ (R11768, EC 1.2.1.-). Catalysed by alpha-ketoglutaric semialdehyde dehydrogenase: FIV45_12845.
* O-Succinyl-L-homoserine <=> L-Homocysteine. O-Succinyl-L-homoserine + Hydrogen sulfide <=> L-Homocysteine + Succinate (R01288, EC 2.5.1.-). Catalysed by O-succinylhomoserine sulfhydrylase: metZ (FIV45_06315).
* Toluate <=> cis-1,2-Dihydroxy-4-methylcyclohexa-3,5-diene-1-carboxylate. Toluate + Oxygen + NADPH + H+ <=> cis-1,2-Dihydroxy-4-methylcyclohexa-3,5-diene-1-carboxylate + NADP+ (R05291, EC 1.14.12.-). Catalysed by benzoate/toluate 1,2-dioxygenase subunit beta: FIV45_05075.
* Indole-3-acetaldehyde <=> Indole-3-acetate. Indole-3-acetaldehyde + NAD+ + H2O <=> Indole-3-acetate + NADH + H+ (R02678, EC 1.2.1.3). Catalysed by aldehyde dehydrogenase (NAD+): FIV45_04120.
* L-Tryptophan <=> (Indol-3-yl)acetamide. L-Tryptophan + Oxygen <=> (Indol-3-yl)acetamide + CO2 + H2O (R00679, EC 1.13.12.3). Catalysed by tryptophan 2-monooxygenase: FIV45_03270.
* (Indol-3-yl)acetamide <=> Indole-3-acetate. (Indol-3-yl)acetamide + H2O <=> Indole-3-acetate + Ammonia (R03096, EC 3.5.1.4, 3.5.1.-). Catalysed by amidase: FIV45_03405, FIV45_12485; indoleacetamide hydrolase: iaaH (FIV45_03280).
* 4-Hydroxybenzoyl-CoA <=> 4-Hydroxybenzoate. 4-Hydroxybenzoyl-CoA + H2O <=> 4-Hydroxybenzoate + CoA (R01301, EC 3.1.2.23). Catalysed by 4-hydroxybenzoyl-CoA thioesterase: FIV45_00675.
* Phenylacetyl-CoA <=> Phenylacetic acid. Phenylacetyl-CoA + H2O <=> Phenylacetic acid + CoA (R09840, EC 3.1.2.-). Catalysed by acyl-CoA thioesterase: paaI (FIV45_05600).
* 3,4-Dihydroxyphenylacetaldehyde <=> 3,4-Dihydroxyphenylacetate. 3,4-Dihydroxyphenylacetaldehyde + NAD+ + H2O <=> 3,4-Dihydroxyphenylacetate + NADH + H+ (R03300, EC 1.2.1.39). Catalysed by phenylacetaldehyde dehydrogenase: FIV45_14155, FIV45_17140.
* L-Formylkynurenine <=> Formylanthranilate. L-Formylkynurenine + H2O <=> Formylanthranilate + L-Alanine (R03936, EC 3.7.1.3). Catalysed by kynureninase: kynU.
* Anthranilate <=> L-Kynurenine. L-Kynurenine + H2O <=> Anthranilate + L-Alanine (R00987, EC 3.7.1.3). Catalysed by kynureninase: kynU.
* 3-Hydroxyanthranilate <=> Cinnavalininate. 2 3-Hydroxyanthranilate + 4 Oxygen <=> Cinnavalininate + 2 Superoxide + 2 Hydrogen peroxide + 2 H+ (R02670, EC 1.11.1.21). Catalysed by catalase-peroxidase: katG.
* Nicotinate D-ribonucleotide <=> Deamino-NAD+. Deamino-NAD+ + H2O <=> AMP + Nicotinate D-ribonucleotide (R03004, EC 3.6.1.22, 3.6.1.9). Catalysed by NAD+ diphosphatase: nudC (FIV45_03750); nucleoside triphosphate diphosphatase: mazG.
* Nicotinate D-ribonucleotide <=> Nicotinate D-ribonucleoside. Nicotinate D-ribonucleotide + H2O <=> Nicotinate D-ribonucleoside + Orthophosphate (R03346, EC 3.1.3.5). Catalysed by 5'/3'-nucleotidase: surE.
* Nicotinate D-ribonucleoside <=> Nicotinate. Nicotinate D-ribonucleoside + Orthophosphate <=> Nicotinate + alpha-D-Ribose 1-phosphate + H+ (R02295, EC 2.4.2.1). Catalysed by purine-nucleoside phosphorylase: FIV45_04105, FIV45_10520.
* NAD+ <=> NADP+. ATP + NAD+ <=> ADP + NADP+ (R00104, EC 2.7.1.23). Catalysed by NAD+ kinase: FIV45_09750.
* NAD+ <=> NADP+. NADPH + NAD+ + H+ <=> NADP+ + NADH + H+ (R13176, EC 7.1.1.1). Catalysed by proton-translocating NAD(P)+ transhydrogenase subunit alpha: FIV45_07560, FIV45_07565; proton-translocating NAD(P)+ transhydrogenase subunit beta: FIV45_07555.
* dGDP <=> dGTP. dGTP + Pyruvate <=> dGDP + Phosphoenolpyruvate (R01858, EC 2.7.1.40). Catalysed by pyruvate kinase: pyk.
* dGDP <=> dGMP. ATP + dGMP <=> ADP + dGDP (R02090, EC 2.7.4.8). Catalysed by guanylate kinase: FIV45_07130.
* dCDP <=> dCMP. ATP + dCMP <=> ADP + dCDP (R01665, EC 2.7.4.25). Catalysed by CMP/dCMP kinase: FIV45_01050.
* 4-Methyl-2-oxopentanoate <=> L-Leucine. L-Leucine + H2O + NAD+ <=> 4-Methyl-2-oxopentanoate + Ammonia + NADH + H+ (R01088, EC 1.4.1.9). Catalysed by leucine dehydrogenase: FIV45_08505.
* Links Enzyme N6-(lipoyl)lysine + 4-Methyl-2-oxopentanoate and [Dihydrolipoyllysine-residue (2-methylpropanoyl)transferase] S-(3-methylbutanoyl)dihydrolipoyllysine. 4-Methyl-2-oxopentanoate + Enzyme N6-(lipoyl)lysine <=> [Dihydrolipoyllysine-residue (2-methylpropanoyl)transferase] S-(3-methylbutanoyl)dihydrolipoyllysine + CO2 (R01702, EC 1.2.4.4). Catalysed by 2-oxoisovalerate dehydrogenase E1 component subunit alpha: FIV45_08475; 2-oxoisovalerate dehydrogenase E1 component subunit beta: FIV45_08470.
* L-Alanine <=> Pyruvate. L-Alanine + NAD+ + H2O <=> Pyruvate + Ammonia + NADH + H+ (R00396, EC 1.4.1.1). Catalysed by alanine dehydrogenase: ald (FIV45_13625).
* L-Alanine <=> D-Alanine (R00401, EC 5.1.1.1). Catalysed by alanine racemase: alr (FIV45_07065).
* (1R,6S)-1,6-Dihydroxycyclohexa-2,4-diene-1-carboxylate <=> Benzoate. Benzoate + NADPH + H+ + Oxygen <=> (1R,6S)-1,6-Dihydroxycyclohexa-2,4-diene-1-carboxylate + NADP+ (R05622, EC 1.14.12.10). Catalysed by benzoate/toluate 1,2-dioxygenase subunit beta: FIV45_05075.
* Formate <=> CO2. Formate + NAD+ <=> H+ + CO2 + NADH (R00519, EC 1.17.1.9). Catalysed by formate dehydrogenase major subunit: FIV45_14090; formate dehydrogenase iron-sulfur subunit: FIV45_14095; formate dehydrogenase subunit gamma: FIV45_14100.
* 4-Guanidinobutanamide <=> 4-Guanidinobutanoate. 4-Guanidinobutanamide + H2O <=> 4-Guanidinobutanoate + Ammonia (R03180, EC 3.5.1.4). Catalysed by amidase: FIV45_03405, FIV45_12485.
* 4-Guanidinobutanal <=> 4-Guanidinobutanoate. 4-Guanidinobutanal + NAD+ + H2O <=> 4-Guanidinobutanoate + NADH + H+ (R03177, EC 1.2.1.54). Catalysed by 4-guanidinobutyraldehyde dehydrogenase / NAD-dependent aldehyde dehydrogenase: FIV45_11445, FIV45_12470.
* Indole <=> L-Tryptophan. L-Serine + Indole <=> L-Tryptophan + H2O (R00674, EC 4.2.1.20). Catalysed by tryptophan synthase alpha chain: FIV45_01015; tryptophan synthase beta chain: trpB.
* Pyridoxal phosphate <=> Pyridoxamine phosphate. Pyridoxamine phosphate + H2O + Oxygen <=> Pyridoxal phosphate + Ammonia + Hydrogen peroxide (R00277, EC 1.4.3.5). Catalysed by pyridoxamine 5'-phosphate oxidase: pdxH.
* O-Phospho-L-serine <=> L-Cysteine. O-Phospho-L-serine + Hydrogen sulfide <=> L-Cysteine + Orthophosphate (R07274, EC 2.5.1.47). Catalysed by cysteine synthase: FIV45_13125, cysK.
* Thymine <=> Thymidine. Thymidine + Orthophosphate <=> Thymine + 2-Deoxy-D-ribose 1-phosphate (R01570, EC 2.4.2.4). Catalysed by thymidine phosphorylase: deoA (FIV45_04090), FIV45_11600.
* Thymidine <=> dTMP. ATP + Thymidine <=> ADP + dTMP (R01567, EC 2.7.1.21). Catalysed by thymidine kinase: FIV45_04060.
* dTTP <=> dTMP. dTTP + H2O <=> dTMP + Diphosphate (R11323, EC 3.6.1.9, 3.6.1.-). Catalysed by nucleoside triphosphate diphosphatase: mazG; nucleoside triphosphate pyrophosphatase: maf, FIV45_17935.
* Thymidine <=> dTMP. dTMP + H2O <=> Thymidine + Orthophosphate (R01569, EC 3.1.3.5). Catalysed by 5'/3'-nucleotidase: surE.
* 7,8-Diaminononanoate <=> 8-Amino-7-(carboxyamino)nonanoate. 7,8-Diaminononanoate + CO2 <=> 8-Amino-7-(carboxyamino)nonanoate (R12933, EC 6.3.3.3). Catalysed by dethiobiotin synthetase: bioD.
* 3-Hydroxypimeloyl-CoA <=> 3-Oxopimeloyl-CoA. 3-Hydroxypimeloyl-CoA + NAD+ <=> 3-Oxopimeloyl-CoA + NADH + H+ (R05305, EC 1.1.1.35). Catalysed by 3-hydroxyacyl-CoA dehydrogenase / enoyl-CoA hydratase / 3-hydroxybutyryl-CoA epimerase: FIV45_15515.
* 3-Oxopimeloyl-CoA <=> Glutaryl-CoA. 3-Oxopimeloyl-CoA + CoA <=> Glutaryl-CoA + Acetyl-CoA (R05586, EC 2.3.1.16). Catalysed by acetyl-CoA acyltransferase: FIV45_02625, FIV45_09145, FIV45_10215.
* Biotin <=> Biotinyl-5'-AMP. ATP + Biotin <=> Diphosphate + Biotinyl-5'-AMP (R01074, EC 6.3.4.15). Catalysed by BirA family transcriptional regulator, biotin operon repressor / biotin---[acetyl-CoA-carboxylase] ligase: FIV45_10875.
* Biotinyl-5'-AMP <=> Holo-[carboxylase]. Biotinyl-5'-AMP + Apo-[carboxylase] <=> AMP + Holo-[carboxylase] (R05145, EC 6.3.4.15). Catalysed by BirA family transcriptional regulator, biotin operon repressor / biotin---[acetyl-CoA-carboxylase] ligase: FIV45_10875.
* (S)-Ureidoglycolate <=> Urea. (S)-Ureidoglycolate <=> Glyoxylate + Urea (R00776, EC 4.3.2.3). Catalysed by ureidoglycolate lyase: FIV45_11150.
* HCO3- <=> CO2. HCO3- + H+ <=> CO2 + H2O (R10092, EC 4.2.1.1). Catalysed by carbonic anhydrase: FIV45_16105.
* Starch <=> alpha-D-Glucose. Starch + H2O <=> D-Glucose + Starch (R01790, EC 3.2.1.3). Catalysed by glucoamylase: FIV45_11975.
* Maltose <=> D-Glucose. Maltose + H2O <=> 2 D-Glucose (R00028, EC 3.2.1.20). Catalysed by alpha-glucosidase: FIV45_11995, FIV45_12010.
* S-Adenosyl-L-homocysteine <=> S-Inosyl-L-homocysteine. S-Adenosyl-L-homocysteine + H2O <=> S-Inosyl-L-homocysteine + Ammonia (R00193, EC 3.5.4.28). Catalysed by 5-methylthioadenosine/S-adenosylhomocysteine deaminase: FIV45_04045.
* 4a-Hydroxytetrahydrobiopterin <=> Dihydrobiopterin. 4a-Hydroxytetrahydrobiopterin <=> Dihydrobiopterin + H2O (R04734, EC 4.2.1.96). Catalysed by 4a-hydroxytetrahydrobiopterin dehydratase: FIV45_06775.
* Tetrahydrobiopterin <=> 7,8-Dihydrobiopterin. Tetrahydrobiopterin + NADP+ <=> 7,8-Dihydrobiopterin + NADPH + H+ (R11765, EC 1.5.1.3). Catalysed by dihydrofolate reductase: FIV45_01605.
* L-Ornithine <=> L-Proline. L-Ornithine <=> L-Proline + Ammonia (R00671, EC 4.3.1.12). Catalysed by ornithine cyclodeaminase: FIV45_03025, FIV45_07905.
* Naringenin <=> Naringenin 7-O-beta-D-glucoside. Naringenin 7-O-beta-D-glucoside + H2O <=> Naringenin + beta-D-Glucose (R13081, EC 3.2.1.21). Catalysed by beta-glucosidase: bglX, FIV45_11845; beta-glucosidase: FIV45_02990.
* (S)-4-Hydroxymandelonitrile <=> Dhurrin. Dhurrin + H2O <=> (S)-4-Hydroxymandelonitrile + beta-D-Glucose (R10035, EC 3.2.1.21). Catalysed by beta-glucosidase: bglX, FIV45_11845; beta-glucosidase: FIV45_02990.
* 3-Dehydrosphinganine <=> Oxidized ceramide. 3-Dehydrosphinganine + Acyl-CoA <=> Oxidized ceramide + CoA (R13552, EC 2.3.1.-). Catalysed by bacterial ceramide synthase: FIV45_09715.
* Reduced FMN <=> Dimethylbenzimidazole. Reduced FMN + Oxygen <=> Dimethylbenzimidazole + D-Erythrose 4-phosphate + H2O (R09083, EC 1.13.11.79). Catalysed by 5,6-dimethylbenzimidazole synthase: bluB (FIV45_04675).
* Reduced FMN <=> Prenylated FMNH2. Dimethylallyl phosphate + Reduced FMN <=> Prenylated FMNH2 + Orthophosphate (R11225, EC 2.5.1.129). Catalysed by flavin prenyltransferase: FIV45_01825.
* Methylamine <=> Formaldehyde. Methylamine + H2O + 2 Amicyanin <=> Formaldehyde + Ammonia + 2 Reduced amicyanin + 2 H+ (R00606, EC 1.4.9.1). Catalysed by quinohemoprotein amine dehydrogenase: peaA (FIV45_14145), peaA (FIV45_16005).
* S-(Hydroxymethyl)glutathione <=> S-Formylglutathione. S-(Hydroxymethyl)glutathione + NAD+ <=> S-Formylglutathione + NADH + H+ (R06983, EC 1.1.1.284). Catalysed by S-(hydroxymethyl)glutathione dehydrogenase / alcohol dehydrogenase: FIV45_14110.
* S-Formylglutathione <=> Formate. S-Formylglutathione + H2O <=> Formate + Glutathione (R00527, EC 3.1.2.12). Catalysed by S-formylglutathione hydrolase: fghA (FIV45_14105).
* Molybdoenzyme molybdenum cofactor <=> Guanylyl molybdenum cofactor. Molybdoenzyme molybdenum cofactor + GTP <=> Guanylyl molybdenum cofactor + Diphosphate (R11581, EC 2.7.7.77). Catalysed by molybdenum cofactor guanylyltransferase: mobA (FIV45_17790).
* 5-Oxoproline <=> L-Glutamate. ATP + 5-Oxoproline + 2 H2O <=> ADP + Orthophosphate + L-Glutamate (R00251, EC 3.5.2.9). Catalysed by 5-oxoprolinase (ATP-hydrolysing): FIV45_04235.
* Propanoate <=> Propanoyl-CoA. ATP + Propanoate + CoA <=> AMP + Diphosphate + Propanoyl-CoA (R00925, EC 6.2.1.1, 6.2.1.17). Catalysed by acetyl-CoA synthetase: acs; propionyl-CoA synthetase: FIV45_11570.
* D-Tagatose 6-phosphate <=> D-Tagatose 1,6-bisphosphate. D-Tagatose 6-phosphate + ATP <=> D-Tagatose 1,6-bisphosphate + ADP (R03236, EC 2.7.1.11). Catalysed by ATP-dependent phosphofructokinase / diphosphate-dependent phosphofructokinase: FIV45_16900.
* myo-Inositol 4-phosphate <=> myo-Inositol. myo-Inositol 4-phosphate + H2O <=> myo-Inositol + Orthophosphate (R01186, EC 3.1.3.25). Catalysed by myo-inositol-1(or 4)-monophosphatase: FIV45_07675.
* 1D-myo-Inositol 3-phosphate <=> CDP-1L-myo-inositol. CTP + 1D-myo-Inositol 3-phosphate <=> Diphosphate + CDP-1L-myo-inositol (R09669, EC 2.7.7.74). Catalysed by 1L-myo-inositol 1-phosphate cytidylyltransferase: FIV45_13855.
* 4-Aminobutyraldehyde <=> 4-Aminobutanoate. 4-Aminobutyraldehyde + NADP+ + H2O <=> 4-Aminobutanoate + NADPH + H+ (R01986, EC 1.2.1.3). Catalysed by aldehyde dehydrogenase (NAD+): FIV45_04120.
* 4-Aminobutyraldehyde <=> 4-Aminobutanoate. 4-Aminobutyraldehyde + NAD+ + H2O <=> 4-Aminobutanoate + NADH + H+ (R02549, EC 1.2.1.3, 1.2.1.-). Catalysed by aldehyde dehydrogenase (NAD+): FIV45_04120; 4-guanidinobutyraldehyde dehydrogenase / NAD-dependent aldehyde dehydrogenase: FIV45_11445, FIV45_12470.
* Putrescine <=> 4-Aminobutyraldehyde. Putrescine + Pyruvate <=> 4-Aminobutyraldehyde + L-Alanine (R08714, EC 2.6.1.113). Catalysed by putrescine---pyruvate transaminase: FIV45_11440.
* Spermidine <=> 1,3-Diaminopropane + 4-Aminobutyraldehyde. Spermidine + Oxygen + H2O <=> 1,3-Diaminopropane + 4-Aminobutyraldehyde + Hydrogen peroxide (R01914, EC 1.5.99.6). Catalysed by spermidine dehydrogenase: FIV45_11480.
* Spermidine <=> 1,3-Diaminopropane + 4-Aminobutyraldehyde. Spermidine + Acceptor + H2O <=> 1,3-Diaminopropane + 4-Aminobutyraldehyde + Reduced acceptor (R01915, EC 1.5.99.6). Catalysed by spermidine dehydrogenase: FIV45_11480.
* 3,4-Dihydroxymandelaldehyde <=> 3,4-Dihydroxyphenylethyleneglycol. 3,4-Dihydroxyphenylethyleneglycol + NAD+ <=> 3,4-Dihydroxymandelaldehyde + NADH + H+ (R04880, EC 1.1.1.1). Catalysed by S-(hydroxymethyl)glutathione dehydrogenase / alcohol dehydrogenase: FIV45_14110; alcohol dehydrogenase, propanol-preferring: FIV45_05355.
* N-Methylhydantoin <=> N-Carbamoylsarcosine. ATP + N-Methylhydantoin + 2 H2O <=> ADP + Orthophosphate + N-Carbamoylsarcosine (R03187, EC 3.5.2.14). Catalysed by N-methylhydantoinase A: FIV45_03360, FIV45_16810; N-methylhydantoinase B: FIV45_03365, FIV45_16815.
* L-Glutamate 5-semialdehyde <=> L-Glutamate. L-Glutamate 5-semialdehyde + NAD+ + H2O <=> L-Glutamate + NADH + H+ (R00245, EC 1.2.1.88). Catalysed by RHH-type transcriptional regulator, proline utilization regulon repressor / proline dehydrogenase / delta 1-pyrroline-5-carboxylate dehydrogenase: putA.
* 3'-Phosphoadenylyl sulfate <=> Adenylyl sulfate. 3'-Phosphoadenylyl sulfate + H2O <=> Adenylyl sulfate + Orthophosphate (R00508, EC 3.1.3.7). Catalysed by 3'(2'), 5'-bisphosphate nucleotidase: cysQ (FIV45_11365).
* sn-Glycerol 3-phosphate <=> Glycerone phosphate. sn-Glycerol 3-phosphate + NAD+ <=> Glycerone phosphate + NADH + H+ (R00842, EC 1.1.1.94). Catalysed by glycerol-3-phosphate dehydrogenase (NAD(P)+): FIV45_18160.
* sn-Glycerol 3-phosphate <=> Glycerone phosphate. sn-Glycerol 3-phosphate + NADP+ <=> Glycerone phosphate + NADPH + H+ (R00844, EC 1.1.1.94). Catalysed by glycerol-3-phosphate dehydrogenase (NAD(P)+): FIV45_18160.
* sn-Glycerol 3-phosphate <=> Glycerol. ATP + Glycerol <=> ADP + sn-Glycerol 3-phosphate (R00847, EC 2.7.1.30). Catalysed by glycerol kinase: glpK (FIV45_00880).

The pathway described above: Metabolic pathways - Paremcibacter congregatus
KEGG pathway ecog01100
